One subsystem of SRR9275015.asm1 (Gibbons-Lab/2021_microbiome_course_data), a genome-scale metabolic model of an organism or community that the file does not name: 5 reactions.
The model file names no subsystems; reactions are grouped by the subsystem or pathway that their identifiers have in BiGG, VMH, KEGG or MetaCyc, so a group may be only a fragment of its pathway.

1. Acetamide transport, extracellular
   Acetamide [extracellular space] -> Acetamide [cytosol]
   MetaNetX MNXR95496

2. Release of biotin across the basolatral membrane
   Biotin [cytosol] <-> Biotin [extracellular space]
   Rhea 28458, 28459; MetaNetX MNXR96333

3. DHPt
   4,5-dihydroxy-2,3-pentanedione [cytosol] -> 4,5-dihydroxy-2,3-pentanedione [extracellular space]

4. IBTOLt
   Isobutanol [cytosol] -> Isobutanol [extracellular space]

5. Thiamine transprot (passive - red blood cell)
   Thiamin [extracellular space] <-> Thiamin [cytosol]
   MetaNetX MNXR131128

Subsystem: Transport of unknown mechanism